Path2Models BMID000000141107: Aminobenzoate degradation
Organism: Lactobacillus johnsonii (strain FI9785)
2 reactions and 2 genes.
The model assigns no subsystems; reactions are grouped by the KEGG pathway of their KEGG reaction, so a group may be only a fragment of its pathway. Arrows are two-way because the pipeline did not curate directions.

1. 4-Nitrophenyl phosphate phosphohydrolase (MNXR6332_i), EC 3.1.3.1, 3.1.3.2, 3.1.3.41
   H2O + 4-nitrophenyl phosphate <-> H(+) + 4-nitrophenolate + phosphate  (intracellular)
   Genes: FI9785_514
   KEGG R03024

2. Benzoyl phosphate phosphohydrolase (MNXR59251_i), EC 3.6.1.7
   H2O + Benzoyl phosphate <-> 2 H(+) + benzoate + phosphate  (intracellular)
   Genes: FI9785_1422
   KEGG R01421